Alanine, aspartate and glutamate metabolism - Helicobacter pylori Aklavik117
KEGG pathway hpya00250
Organism: Helicobacter pylori Aklavik117 (Prokaryotes > Bacteria > Campylobacterota > Helicobacter)
Derived from the reference map by orthology, which does not show that the pathway is active here.
Class: Metabolism > Amino acid metabolism

[Reactions]
  L-Glutamate <=> Ammonia + 2-Oxoglutarate. L-Glutamate + NADP+ + H2O <=> 2-Oxoglutarate + Ammonia + NADPH + H+ (R00248, EC 1.4.1.4). Catalysed by glutamate dehydrogenase (NADP+): HPAKL117_05020.
  L-Glutamate => L-Glutamine. ATP + L-Glutamate + Ammonia <=> ADP + Orthophosphate + L-Glutamine (R00253, EC 6.3.1.2). Catalysed by glutamine synthetase: HPAKL117_02555.
  L-Glutamine => Ammonia + L-Glutamate. L-Glutamine + H2O <=> L-Glutamate + Ammonia (R00256, EC 6.3.5.5). Catalysed by carbamoyl-phosphate synthase large subunit: carB (HPAKL117_04390); carbamoyl-phosphate synthase small subunit: HPAKL117_05865.
  L-Glutamine => Carbamoyl phosphate. 2 ATP + L-Glutamine + HCO3- + H2O <=> 2 ADP + Orthophosphate + L-Glutamate + Carbamoyl phosphate (R00575, EC 6.3.5.5). Catalysed by carbamoyl-phosphate synthase large subunit: carB; carbamoyl-phosphate synthase small subunit: HPAKL117_05865.
  2-Oxoglutaramate => 2-Oxoglutarate. 2-Oxoglutaramate + H2O <=> 2-Oxoglutarate + Ammonia (R00269, EC 3.5.1.3). Catalysed by omega-amidase: HPAKL117_01540.
  L-Glutamine => D-Glucosamine 6-phosphate. L-Glutamine + D-Fructose 6-phosphate <=> L-Glutamate + D-Glucosamine 6-phosphate (R00768, EC 2.6.1.16). Catalysed by glutamine---fructose-6-phosphate transaminase (isomerizing): HPAKL117_07355.
  (S)-1-Pyrroline-5-carboxylate <=> L-Glutamate. (S)-1-Pyrroline-5-carboxylate + NAD+ + 2 H2O <=> L-Glutamate + NADH + H+ (R00707, EC 1.2.1.88). Catalysed by RHH-type transcriptional regulator, proline utilization regulon repressor / proline dehydrogenase / delta 1-pyrroline-5-carboxylate dehydrogenase: HPAKL117_00255.
  (S)-1-Pyrroline-5-carboxylate <=> L-Glutamate. (S)-1-Pyrroline-5-carboxylate + NADP+ + 2 H2O <=> L-Glutamate + NADPH + H+ (R00708, EC 1.2.1.88). Catalysed by RHH-type transcriptional regulator, proline utilization regulon repressor / proline dehydrogenase / delta 1-pyrroline-5-carboxylate dehydrogenase: HPAKL117_00255.
  Pyruvate => L-Alanine. L-Alanine + NAD+ + H2O <=> Pyruvate + Ammonia + NADH + H+ (R00396, EC 1.4.1.1). Catalysed by alanine dehydrogenase: HPAKL117_07410.
  2-Oxosuccinamate => Oxaloacetate. 2-Oxosuccinamate + H2O <=> Oxaloacetate + Ammonia (R00348, EC 3.5.1.3). Catalysed by omega-amidase: HPAKL117_01540.
  L-Aspartate <=> Oxaloacetate. L-Aspartate + 2-Oxoglutarate <=> Oxaloacetate + L-Glutamate (R00355, EC 2.6.1.1). Catalysed by aspartate aminotransferase: HPAKL117_03185.
  L-Asparagine => L-Aspartate. L-Asparagine + H2O <=> L-Aspartate + Ammonia (R00485, EC 3.5.1.1). Catalysed by L-asparaginase: HPAKL117_03410.
  L-Aspartate => Fumarate. L-Aspartate <=> Fumarate + Ammonia (R00490, EC 4.3.1.1). Catalysed by aspartate ammonia-lyase: aspA (HPAKL117_03075).
  L-Aspartate => N6-(1,2-Dicarboxyethyl)-AMP. GTP + IMP + L-Aspartate <=> GDP + Orthophosphate + N6-(1,2-Dicarboxyethyl)-AMP (R01135, EC 6.3.4.4). Catalysed by adenylosuccinate synthase: HPAKL117_01280.
  N6-(1,2-Dicarboxyethyl)-AMP => Fumarate. N6-(1,2-Dicarboxyethyl)-AMP <=> Fumarate + AMP (R01083, EC 4.3.2.2). Catalysed by adenylosuccinate lyase: HPAKL117_05210.
  L-Aspartate => N-Carbamoyl-L-aspartate. Carbamoyl phosphate + L-Aspartate <=> Orthophosphate + N-Carbamoyl-L-aspartate (R01397, EC 2.1.3.2). Catalysed by aspartate carbamoyltransferase catalytic subunit: pyrB (HPAKL117_01775).
